One subsystem of TRUNC_070 (petemeng/metagenomics-best-practices), a genome-scale metabolic model of an organism or community that the file does not name: 60 reactions and 3 genes.

1. Succinyl-CoA:acetyl-CoA C-acyltransferase, EC 2.3.1.16, 2.3.1.9
   CoA + 3-Oxoadipyl-CoA => Acetyl-CoA + Succinyl-CoA  (cytosol)
   Genes: TRUNC_070__k141_18579_16 or TRUNC_070__k141_56029_11

2. acetyl-CoA:propanoyl-CoA 2-C-acetyltransferase, EC 2.3.1.16, 2.3.1.9
   Acetyl-CoA + Propionyl-CoA <=> CoA + 2-Methylacetoacetyl-CoA  (cytosol)
   Genes: TRUNC_070__k141_18579_16 or TRUNC_070__k141_56029_11

3. butanoyl-CoA:acetyl-CoA C-butanoyltransferase, EC 2.3.1.16, 2.3.1.9
   Acetyl-CoA + Butyryl-CoA <=> CoA + 3-Oxohexanoyl-CoA  (cytosol)
   Genes: TRUNC_070__k141_18579_16 or TRUNC_070__k141_56029_11

4. (S)-Hydroxyhexanoyl-CoA:NAD+ oxidoreductase, EC 1.1.1.35
   NAD + (S)-Hydroxyhexanoyl-CoA <=> H+ + NADH + 3-Oxohexanoyl-CoA  (cytosol)
   Genes: TRUNC_070__k141_18579_15

5. Octanoyl-CoA:acetyl-CoA C-acyltransferase, EC 2.3.1.16, 2.3.1.9
   Acetyl-CoA + Octanoyl-CoA <=> CoA + 3-Oxodecanoyl-CoA  (cytosol)
   Genes: TRUNC_070__k141_18579_16 or TRUNC_070__k141_56029_11

6. (S)-Hydroxydecanoyl-CoA:NAD+ oxidoreductase, EC 1.1.1.35
   NAD + (S)-Hydroxydecanoyl-CoA <=> H+ + NADH + 3-Oxodecanoyl-CoA  (cytosol)
   Genes: TRUNC_070__k141_18579_15

7. myristoyl-CoA:acetylCoA C-myristoyltransferase, EC 2.3.1.16, 2.3.1.9
   Acetyl-CoA + Myristoyl-CoA <=> CoA + 3-Oxopalmitoyl-CoA  (cytosol)
   Genes: TRUNC_070__k141_18579_16 or TRUNC_070__k141_56029_11

8. (S)-3-Hydroxyhexadecanoyl-CoA:NAD+ oxidoreductase, EC 1.1.1.35
   NAD + (S)-3-Hydroxyhexadecanoyl-CoA <=> H+ + NADH + 3-Oxopalmitoyl-CoA  (cytosol)
   Genes: TRUNC_070__k141_18579_15

9. Decanoyl-CoA:acetyl-CoA C-acyltransferase, EC 2.3.1.16, 2.3.1.9
   Acetyl-CoA + Decanoyl-CoA <=> CoA + 3-Oxododecanoyl-CoA  (cytosol)
   Genes: TRUNC_070__k141_18579_16 or TRUNC_070__k141_56029_11

10. (S)-3-Hydroxydodecanoyl-CoA:NAD+ oxidoreductase, EC 1.1.1.35
   NAD + (S)-3-Hydroxydodecanoyl-CoA <=> H+ + NADH + 3-Oxododecanoyl-CoA  (cytosol)
   Genes: TRUNC_070__k141_18579_15

11. Hexanoyl-CoA:acetyl-CoA C-acyltransferase, EC 2.3.1.16, 2.3.1.9
   Acetyl-CoA + Hexanoyl-CoA <=> CoA + 3-Oxooctanoyl-CoA  (cytosol)
   Genes: TRUNC_070__k141_18579_16 or TRUNC_070__k141_56029_11

12. (S)-Hydroxyoctanoyl-CoA:NAD+ oxidoreductase, EC 1.1.1.35
   NAD + (S)-Hydroxyoctanoyl-CoA <=> H+ + NADH + 3-Oxooctanoyl-CoA  (cytosol)
   Genes: TRUNC_070__k141_18579_15

13. rxn03796, EC 2.3.1.16, 2.3.1.9
   CoA + Benzoyl acetyl-CoA <=> H+ + Acetyl-CoA + Benzoyl-CoA  (cytosol)
   Genes: TRUNC_070__k141_18579_16 or TRUNC_070__k141_56029_11

14. Acyl-CoA:acetyl-CoA C-acyltransferase, EC 2.3.1.16, 2.3.1.9
   Acetyl-CoA + Acyl-CoA <=> CoA + 3-Oxoacyl-CoA  (cytosol)
   Genes: TRUNC_070__k141_18579_16 or TRUNC_070__k141_56029_11

15. (3S)-3-Hydroxyacyl-CoA:NAD+ oxidoreductase, EC 1.1.1.35
   NAD + (S)-3-Hydroxyacyl-CoA <=> H+ + NADH + 3-Oxoacyl-CoA  (cytosol)
   Genes: TRUNC_070__k141_18579_15

16. Lauroyl-CoA:acetyl-CoA C-acyltransferase, EC 2.3.1.16, 2.3.1.9
   Acetyl-CoA + Lauroyl-CoA <=> CoA + 3-Oxotetradecanoyl-CoA  (cytosol)
   Genes: TRUNC_070__k141_18579_16 or TRUNC_070__k141_56029_11

17. (S)-3-Hydroxytetradecanoyl-CoA:NAD+ oxidoreductase, EC 1.1.1.35
   H+ + NADH + 3-Oxotetradecanoyl-CoA => NAD + (S)-3-Hydroxytetradecanoyl-CoA  (cytosol)
   Genes: TRUNC_070__k141_18579_15

18. (S)-3-Hydroxytetradecanoyl-CoA hydro-lyase, EC 4.2.1.17
   (S)-3-Hydroxytetradecanoyl-CoA <=> H2O + (2E)-Tetradecenoyl-CoA  (cytosol)
   Genes: TRUNC_070__k141_18579_15

19. rxn07681, EC 2.3.1.16, 2.3.1.9
   Acetyl-CoA + OPC6-CoA <=> CoA + 3-Oxo-OPC8-CoA  (cytosol)
   Genes: TRUNC_070__k141_18579_16 or TRUNC_070__k141_56029_11

20. rxn07680, EC 1.1.1.35
   NAD + 3-Hydroxy-OPC8-CoA <=> H+ + NADH + 3-Oxo-OPC8-CoA  (cytosol)
   Genes: TRUNC_070__k141_18579_15

21. rxn07685, EC 2.3.1.16, 2.3.1.9
   Acetyl-CoA + OPC4-CoA <=> CoA + 3-Oxo-OPC6-CoA  (cytosol)
   Genes: TRUNC_070__k141_18579_16 or TRUNC_070__k141_56029_11

22. rxn07684, EC 1.1.1.35
   NAD + 3-Hydroxy-OPC6-CoA <=> H+ + NADH + 3-Oxo-OPC6-CoA  (cytosol)
   Genes: TRUNC_070__k141_18579_15

23. rxn07689, EC 2.3.1.16, 2.3.1.9
   Acetyl-CoA + (+)-7-Isojasmonic acid CoA <=> CoA + 3-Oxo-OPC4-CoA  (cytosol)
   Genes: TRUNC_070__k141_18579_16 or TRUNC_070__k141_56029_11

24. rxn07688, EC 1.1.1.35
   NAD + 3-Hydroxy-OPC4-CoA <=> H+ + NADH + 3-Oxo-OPC4-CoA  (cytosol)
   Genes: TRUNC_070__k141_18579_15

25. rxn07727, EC 2.3.1.16, 2.3.1.9
   Acetyl-CoA + (4Z,7Z,10Z,13Z,16Z,19Z)-Docosahexaenoyl-CoA <=> CoA + (6Z,9Z,12Z,15Z,18Z,21Z)-3-Oxotetracosahexa-6,9,12,15,18,21-enoyl-CoA  (cytosol)
   Genes: TRUNC_070__k141_18579_16 or TRUNC_070__k141_56029_11

26. rxn07743, EC 2.3.1.16, 2.3.1.9
   Acetyl-CoA + (4Z,7Z,10Z,13Z,16Z)-Docosapentaenoyl-CoA <=> CoA + (6Z,9Z,12Z,15Z,18Z)-3-Oxotetracosapenta-6,9,12,15,18-enoyl-CoA  (cytosol)
   Genes: TRUNC_070__k141_18579_16 or TRUNC_070__k141_56029_11

27. 7-methyl-3-oxo-6-octenoyl-CoA:acetyl-CoA C-acyltransferase, EC 2.3.1.16, 2.3.1.9
   CoA + 7-Methyl-3-oxo-6-octenoyl-CoA <=> Acetyl-CoA + 5-Methylhex-4-enoyl-CoA  (cytosol)
   Genes: TRUNC_070__k141_18579_16 or TRUNC_070__k141_56029_11

28. 3-methylcrotonyl-CoA:acetyl-CoA C-acyltransferase, EC 2.3.1.16, 2.3.1.9
   CoA + 5-Methyl-3-oxo-4-hexenoyl-CoA <=> H+ + Acetyl-CoA + Dimethylacryloyl-CoA  (cytosol)
   Genes: TRUNC_070__k141_18579_16 or TRUNC_070__k141_56029_11

29. 3-Hydroxyisopentyl-CoA hydro-lyase, EC 4.2.1.17
   3-Hydroxyisovaleryl-CoA <=> H+ + H2O + Dimethylacryloyl-CoA  (cytosol)
   Genes: TRUNC_070__k141_18579_15

30. (S)-3-Hydroxybutanoyl-CoA:NAD+ oxidoreductase, EC 1.1.1.35
   NAD + (S)-3-Hydroxybutyryl-CoA <=> H+ + NADH + Acetoacetyl-CoA  (cytosol)
   Genes: TRUNC_070__k141_18579_15

31. 3-Hydroxypropionyl-CoA hydro-lyase, EC 4.2.1.17
   3-Hydroxypropanoyl-CoA <=> H2O + Acrylyl-CoA  (cytosol)
   Genes: TRUNC_070__k141_18579_15

32. (S)-3-Hydroxydodecanoyl-CoA hydro-lyase, EC 4.2.1.17
   (S)-3-Hydroxydodecanoyl-CoA <=> H2O + (2E)-Dodecenoyl-CoA  (cytosol)
   Genes: TRUNC_070__k141_18579_15

33. (2S,3S)-3-Hydroxy-2-methylbutanoyl-CoA hydro-liase, EC 4.2.1.17
   2-methyl-3-hydroxy-butyryl-CoA <=> H2O + Tiglyl-CoA  (cytosol)
   Genes: TRUNC_070__k141_18579_15

34. Enoyl-CoA-hydratase-1, EC 4.2.1.17
   H+ + H2O + Tiglyl-CoA <=> 3-Hydroxy-2-methyl-butyryl-CoA  (cytosol)
   Genes: TRUNC_070__k141_18579_15

35. (S)-3-Hydroxyisobutyryl-CoA hydro-lyase, EC 4.2.1.17
   H2O + Methacrylyl-CoA <=> (S)-3-Hydroxyisobutyryl-CoA  (cytosol)
   Genes: TRUNC_070__k141_18579_15

36. (S)-3-Hydroxyhexadecanoyl-CoA hydro-lyase, EC 4.2.1.17
   (S)-3-Hydroxyhexadecanoyl-CoA <=> H2O + (2E)-Hexadecenoyl-CoA  (cytosol)
   Genes: TRUNC_070__k141_18579_15

37. (S)-Hydroxydecanoyl-CoA hydro-lyase, EC 4.2.1.17
   (S)-Hydroxydecanoyl-CoA <=> H2O + (2E)-Decenoyl-CoA  (cytosol)
   Genes: TRUNC_070__k141_18579_15

38. (S)-Hydroxyoctanoyl-CoA hydro-lyase, EC 4.2.1.17
   (S)-Hydroxyoctanoyl-CoA <=> H2O + (2E)-Octenoyl-CoA  (cytosol)
   Genes: TRUNC_070__k141_18579_15

39. (S)-Hydroxyhexanoyl-CoA hydro-lyase, EC 4.2.1.17
   (S)-Hydroxyhexanoyl-CoA <=> H2O + (2E)-Hexenoyl-CoA  (cytosol)
   Genes: TRUNC_070__k141_18579_15

40. 3alpha,7alpha,24-trihydroxy-5beta-cholestanoyl-CoA:NAD+ oxidoreductase, EC 1.1.1.35
   NAD + 3alpha,7alpha,24-Trihydroxy-5beta-cholestanoyl-CoA <=> H+ + NADH + 3alpha,7alpha-Dihydroxy-5beta-24-oxocholestanoyl-CoA  (cytosol)
   Genes: TRUNC_070__k141_18579_15

41. acetyl-CoA C-acyltransferase, putative / 3-ketoacyl-CoA thiolase, putative, EC 2.3.1.16, 2.3.1.9
   CoA + 3alpha,7alpha-Dihydroxy-5beta-24-oxocholestanoyl-CoA => Propionyl-CoA + Chenodeoxyglycocholoyl-CoA  (cytosol)
   Genes: TRUNC_070__k141_18579_16 or TRUNC_070__k141_56029_11

42. 3alpha,7alpha,12alpha,24-tetrahydroxy-5beta-cholestanoyl-CoA:NAD+ oxidoreductase, EC 1.1.1.35
   NAD + 3alpha,7alpha,12alpha,24-Tetrahydroxy-5beta-cholestanoyl-CoA <=> H+ + NADH + 3alpha,7alpha,12alpha-Trihydroxy-5beta-24-oxocholestanoyl-CoA  (cytosol)
   Genes: TRUNC_070__k141_18579_15

43. 3alpha,7alpha,12alpha,24-tetrahydroxy-5beta-cholestanoyl-CoA:NAD+ oxidoreductase, EC 1.1.1.35
   NAD + (24R,25R)-3alpha,7alpha,12alpha,24-Tetrahydroxy-5beta-cholestan-26- oyl-CoA <=> H+ + NADH + 3alpha,7alpha,12alpha-Trihydroxy-5beta-24-oxocholestanoyl-CoA  (cytosol)
   Genes: TRUNC_070__k141_18579_15

44. (3S)-3-Hydroxyacyl-CoA:NAD+ oxidoreductase, EC 1.1.1.35
   NAD + (Hydroxymethylphenyl)succinyl-CoA <=> H+ + NADH + Benzoylsuccinyl-CoA  (cytosol)
   Genes: TRUNC_070__k141_18579_15

45. cis-2-Methyl-5-isopropylhexa-2,5-dienoyl-CoA hydro-lyase, EC 4.2.1.17
   H2O + cis-2-Methyl-5-isopropylhexa-2,5-dienoyl-CoA <=> 3-Hydroxy-2,6-dimethyl-5-methylene-heptanoyl-CoA  (cytosol)
   Genes: TRUNC_070__k141_18579_15

46. trans-2-Methyl-5-isopropylhexa-2,5-dienoyl-CoA hydro-lyase, EC 4.2.1.17
   H2O + trans-2-Methyl-5-isopropylhexa-2,5-dienoyl-CoA <=> 3-Hydroxy-2,6-dimethyl-5-methylene-heptanoyl-CoA  (cytosol)
   Genes: TRUNC_070__k141_18579_15

47. (S)-3-hydroxyacyl-CoA:NAD+ oxidoreductase, EC 1.1.1.35
   H+ + NADH + 3-Oxoadipyl-CoA => NAD + (3S)-3-Hydroxyadipyl-CoA  (cytosol)
   Genes: TRUNC_070__k141_18579_15

48. (3S)-3-hydroxyacyl-CoA hydro-lyase, EC 4.2.1.17
   H2O + 5-Carboxy-2-pentenoyl-CoA <=> H+ + (3S)-3-Hydroxyadipyl-CoA  (cytosol)
   Genes: TRUNC_070__k141_18579_15

49. (3S)-3-Hydroxyacyl-CoA hydro-lyase, EC 4.2.1.17
   (S)-3-Hydroxyacyl-CoA <=> H2O + trans-2-Enoyl-CoA  (cytosol)
   Genes: TRUNC_070__k141_18579_15

50. (3R)-3-Hydroxyacyl-CoA hydro-lyase, EC 4.2.1.17
   (R)-3-Hydroxyacyl-CoA <=> H2O + cis-2,3-Dehydroacyl-CoA  (cytosol)
   Genes: TRUNC_070__k141_18579_15

51. rxn07679, EC 4.2.1.17
   3-Hydroxy-OPC8-CoA <=> H2O + trans-2-Enoyl-OPC8-CoA  (cytosol)
   Genes: TRUNC_070__k141_18579_15

52. rxn07683, EC 4.2.1.17
   3-Hydroxy-OPC6-CoA <=> H2O + trans-2-Enoyl-OPC6-CoA  (cytosol)
   Genes: TRUNC_070__k141_18579_15

53. rxn07687, EC 4.2.1.17
   3-Hydroxy-OPC4-CoA <=> H2O + trans-2-Enoyl-OPC4-CoA  (cytosol)
   Genes: TRUNC_070__k141_18579_15

54. 3-hydroxy-5-methylhex-4-enoyl-CoA hydro-lyase, EC 4.2.1.17
   H2O + (2E)-5-Methylhexa-2,4-dienoyl-CoA <=> 3-Hydroxy-5-methylhex-4-enoyl-CoA  (cytosol)
   Genes: TRUNC_070__k141_18579_15

55. 3-hydroxy-5-methylhex-4-enoyl-CoA:NAD+ oxidoreductase, EC 1.1.1.35
   NAD + 3-Hydroxy-5-methylhex-4-enoyl-CoA <=> H+ + NADH + 5-Methyl-3-oxo-4-hexenoyl-CoA  (cytosol)
   Genes: TRUNC_070__k141_18579_15

56. 3-hydroxyacyl-CoA dehydratase (3-hydroxyoctadecanoyl-CoA), EC 4.2.1.17
   (S)-3-Hydroxyoctadecanoyl-CoA <=> H2O + (2E)-Octadecenoyl-CoA  (cytosol)
   Genes: TRUNC_070__k141_18579_15

57. 3-hydroxyacyl-CoA dehydrogenase (3-oxooctadecanoyl-CoA), EC 1.1.1.35
   NAD + (S)-3-Hydroxyoctadecanoyl-CoA => H+ + NADH + 3-Oxostearoyl-CoA  (cytosol)
   Genes: TRUNC_070__k141_18579_15

58. 3-ketoacyl-CoA thiolase, EC 2.3.1.16, 2.3.1.9
   CoA + 3-Oxostearoyl-CoA => H+ + Acetyl-CoA + Palmitoyl-CoA  (cytosol)
   Genes: TRUNC_070__k141_18579_16 or TRUNC_070__k141_56029_11

59. Enoyl-CoA hydratase, EC 4.2.1.17
   H+ + H2O + Methacrylyl-CoA <=> 3-Hydroxyisobutyryl-CoA  (cytosol)
   Genes: TRUNC_070__k141_18579_15

60. 3-Hydroxy-2-methylpropanoate:NAD+ oxidoreductase, EC 1.1.1.35
   NAD + (2R)-3-hydroxy-2-methylpropanoate <=> H+ + NADH + (2S)-2-methyl-3-oxopropanoate  (cytosol)
   Genes: TRUNC_070__k141_18579_15

Subsystem: benzoyl-CoA biosynthesis